guanosine deoxyribonucleotides de novo biosynthesis II in an organism or community that the file does not name
Subsystem of BV (cumbof/muODE), a genome-scale metabolic model of an organism or community that the file does not name. It holds 21 reactions and 4 genes.

reaction | equation | compartment | EC | gene rule | PMID
rxn00107_c0: ATP:2'-deoxy-5-hydroxymethylcytidine-5'-diphosphate phosphotransferase | ATP + 2'-Deoxy-5-hydroxymethylcytidine-5'-diphosphate <=> ADP + 2'-Deoxy-5-hydroxymethylcytidine-5'-triphosphate | cytosol | 2.7.4.6 | CP000139_1_484 | -
rxn00117_c0: ATP:UDP phosphotransferase | ATP + UDP <=> ADP + UTP | cytosol | 2.7.4.6 | CP000139_1_484 | -
rxn90016_c0: Anaerobic Uridine desoxribonucleotide-triphosphate reductase | H+ + UTP + Formate => CO2 + H2O + dUTP | cytosol | 1.1.98.6 | CP000139_1_1683 | -
rxn01678_c0: ATP:dUDP phosphotransferase | ATP + dUDP <=> ADP + dUTP | cytosol | 2.7.4.6 | CP000139_1_484 | -
rxn00237_c0: ATP:GDP phosphotransferase | ATP + GDP <=> ADP + GTP | cytosol | 2.7.4.6 | CP000139_1_484 | -
rxn00238_c0: ATP:nucleoside-diphosphate phosphotransferase | ATP + NDP <=> ADP + NTP | cytosol | 2.7.4.6 | CP000139_1_484 | -
rxn00409_c0: ATP:CDP phosphotransferase | ATP + CDP <=> ADP + CTP | cytosol | 2.7.4.6 | CP000139_1_484 | -
rxn90014_c0: Anaerobic Cytosine desoxribonucleotide-triphosphate reductase | H+ + Formate + CTP => CO2 + H2O + dCTP | cytosol | 1.1.98.6 | CP000139_1_1683 | -
rxn01673_c0: ATP:dCDP phosphotransferase | ATP + dCDP <=> ADP + dCTP | cytosol | 2.7.4.6 | CP000139_1_484 | -
rxn00515_c0: ATP:IDP phosphotransferase | ATP + IDP <=> ADP + ITP | cytosol | 2.7.4.6 | CP000139_1_484 | -
rxn01512_c0: ATP:dTDP phosphotransferase | ATP + dTDP <=> ADP + TTP | cytosol | 2.7.4.6 | CP000139_1_484 | -
rxn02517_c0: ATP:dIDP phosphotransferase | ATP + dIDP <=> ADP + dITP | cytosol | 2.7.4.6 | CP000139_1_484 | -
rxn90013_c0: Anaerobic Adenosine desoxribonucleotide-triphosphate reductase | H+ + ATP + Formate => CO2 + H2O + dATP | cytosol | 1.1.98.6 | CP000139_1_1683 | -
rxn00839_c0: ATP:dADP phosphotransferase | ATP + dADP <=> ADP + dATP | cytosol | 2.7.4.6 | CP000139_1_484 | -
rxn90015_c0: Anaerobic Guanine desoxribonucleotide-triphosphate reductase | H+ + Formate + GTP => CO2 + H2O + dGTP | cytosol | 1.1.98.6 | CP000139_1_1683 | -
rxn01353_c0: ATP:dGDP phosphotransferase | ATP + dGDP <=> ADP + dGTP | cytosol | 2.7.4.6 | CP000139_1_484 | -
rxn05231_c0: 2'-Deoxyadenosine 5'-diphosphate:oxidized-thioredoxin 2'-oxidoreductase | ADP + trdrd => H2O + dADP + trdox | cytosol | 1.17.4.1 | CP000139_1_3128 and CP000139_1_3129 | -
rxn06641_c0: 2'-Deoxyribonucleoside diphosphate:oxidized-thioredoxin 2'-oxidoreductase | H2O + trdox + 2'-Deoxyribonucleoside diphosphate <=> trdrd + Ribonucleoside diphosphate | cytosol | 1.17.4.1 | CP000139_1_3128 and CP000139_1_3129 | -
rxn05233_c0: 2'-Deoxyguanosine 5'-diphosphate:oxidized-thioredoxin 2'-oxidoreductase | GDP + trdrd => H2O + dGDP + trdox | cytosol | 1.17.4.1 | CP000139_1_3128 and CP000139_1_3129 | -
rxn06075_c0: 2'-Deoxyuridine 5'-diphosphate:oxidized-thioredoxin 2'-oxidoreductase | UDP + trdrd => H2O + dUDP + trdox | cytosol | 1.17.4.1 | CP000139_1_3128 and CP000139_1_3129 | -
rxn06076_c0: 2'-Deoxycytidine diphosphate:oxidized-thioredoxin 2'-oxidoreductase | CDP + trdrd => H2O + dCDP + trdox | cytosol | 1.17.4.1 | CP000139_1_3128 and CP000139_1_3129 | -

Genes: CP000139_1_484, CP000139_1_3128, CP000139_1_3129, CP000139_1_1683